One subsystem of AGORA 1.03 Bacteroides sp. 3_1_23, a genome-scale metabolic model of Bacteroides sp. 3_1_23: 10 reactions and 23 genes.

- L-alanine + H2O + NAD+ <=> H+ + NADH + Ammonium + pyruvate in the cytosol. Alanine dehydrogenase (EC 1.4.1.1), encoded by 457390.3.peg.1535.
- L-alanine <=> D-alanine in the cytosol. Alanine Racemase (EC 5.1.1.1), encoded by 457390.3.peg.1670.
- 2 D-alanine + ATP => ADP + D-Alanyl-D-alanine + H+ + phosphate in the cytosol. D-alanine--D-alanine ligase (EC 6.3.2.4), encoded by 457390.3.peg.2865.
- N(omega)-(L-Arginino)succinate <=> L-argininium(1+) + Fumarate in the cytosol. Argininosuccinate Lyase (EC 4.3.2.1), encoded by 457390.3.peg.2887 or 457390.3.peg.3645.
- L-aspartate(1-) + ATP + L-citrulline <=> AMP + N(omega)-(L-Arginino)succinate + H+ + Diphosphate in the cytosol. argininosuccinate synthase, reversible, encoded by 457390.3.peg.2938.
- L-aspartate(1-) + ATP + L-glutamine + H2O => AMP + L-asparagine + L-glutamate(1-) + H+ + Diphosphate in the cytosol. Asparagine Synthase (Glutamine-Hydrolysing) (EC 6.3.5.4), encoded by 457390.3.peg.4617.
- L-asparagine + H2O => L-aspartate(1-) + Ammonium in the cytosol. L-Asparagine Amidohydrolase / Cyanoamino Acid Metabolism / Nitrogen Metabolism Ec:3.5.1.1 Ec:3.5.1.38, encoded by 457390.3.peg.3186 or 457390.3.peg.4741 or 457390.3.peg.698.
- L-aspartate(1-) + ATP + Ammonium => AMP + L-asparagine + H+ + Diphosphate in the cytosol. asparagine synthetase (EC 6.3.1.1, 6.3.5.4), encoded by 457390.3.peg.3381.
- L-aspartate(1-) => Fumarate + Ammonium in the cytosol. L-aspartase (EC 4.3.1.1), encoded by 457390.3.peg.1247 or 457390.3.peg.3083 or 457390.3.peg.3187 or 457390.3.peg.696.
- 2-Oxoglutarate + L-aspartate(1-) <=> L-glutamate(1-) + Oxaloacetate in the cytosol. Aspartate Transaminase (EC 2.6.1.1), encoded by 457390.3.peg.1456 or 457390.3.peg.2372 or 457390.3.peg.2373 or 457390.3.peg.2874 or 457390.3.peg.3176 or 457390.3.peg.3204 or 457390.3.peg.3205 or 457390.3.peg.4045.

Subsystem: Alanine and aspartate metabolism